Glutamate metabolism in an organism or community that the file does not name
Subsystem of EcuniculiGBM1 (maureencarey/paradigm), a genome-scale metabolic model of an organism or community that the file does not name. It holds 5 reactions and 2 genes.
The model file names no subsystems; reactions are grouped by the subsystem or pathway that their identifiers have in BiGG, VMH, KEGG or MetaCyc, so a group may be only a fragment of its pathway.

reaction | equation | compartment | EC | gene rule | PMID
UDPACGLP: UDP N acetylglucosamine diphosphorylase | N-Acetyl-D-glucosamine 1-phosphate + H+ + UTP → Diphosphate + UDP-N-acetyl-D-galactosamine | cytoplasm | 2.7.7.23 | ECU11_1780-t26_1-p1 | -
CHTNS: Chitin synthase | UDP-N-acetyl-D-galactosamine → Chitin monomer + H+ + UDP | cytoplasm | - | ECU01_1390-t26_1-p1 | -
GLUDy_pf: GLUDy | L-Glutamate + H2O + Nicotinamide adenine dinucleotide phosphate ⇌ 2-Oxoglutarate + Nicotinamide adenine dinucleotide phosphate - reduced + Ammonia | cytoplasm | 1.4.1.13, 1.4.1.4, 1.4.1.3 | - | -
GLUSx: Glutamate synthase  NADH2 | 2-Oxoglutarate + L-Glutamine + H+ + Nicotinamide adenine dinucleotide - reduced → 2 L-Glutamate + Nicotinamide adenine dinucleotide | cytoplasm | 1.4.1.14 | - | -
GLNS: Glutamine synthetase | ATP + L-Glutamate + Ammonium → ADP + L-Glutamine + H+ + Phosphate | cytoplasm | 6.3.1.2 | - | -

Genes: ECU01_1390-t26_1-p1, ECU11_1780-t26_1-p1